Cardiolipin Biosynthesis CL(i-13:0/a-25:0/i-12:0/i-17:0) (SMP0056680, PW057598)

Organism: Homo sapiens
Category: Disease

Summary
Cardiolipin (CL) is an important component of the inner mitochondrial membrane where it constitutes about 20% of the total lipid composition. It is essential for the optimal function of numerous enzymes that are involved in mitochondrial energy metabolism. (Wikipedia) Cardiolipin biosynthesis occurs mainly in the mitochondria, but there also exists an alternative synthesis route for CDP-diacylglycerol that takes place in the endoplasmic reticulum. This second route may supplement this pathway. All membrane-localized enzymes are coloured dark green in the image. First, dihydroxyacetone phosphate (or glycerone phosphate) from glycolysis is used by the cytosolic enzyme glycerol-3-phosphate dehydrogenase [NAD(+)] to synthesize sn-glycerol 3-phosphate. Second, the mitochondrial outer membrane enzyme glycerol-3-phosphate acyltransferase esterifies an acyl-group to the sn-1 position of sn-glycerol 3-phosphate to form 1-acyl-sn-glycerol 3-phosphate (lysophosphatidic acid or LPA). Third, the enzyme 1-acyl-sn-glycerol-3-phosphate acyltransferase converts LPA into phosphatidic acid (PA or 1,2-diacyl-sn-glycerol 3-phosphate) by esterifying an acyl-group to the sn-2 position of the glycerol backbone. PA is then transferred to the inner mitochondrial membrane to continue cardiolipin synthesis. Fourth, magnesium-dependent phosphatidate cytidylyltransferase catalyzes the conversion of PA into CDP-diacylglycerol. Fifth, CDP-diacylglycerol--glycerol-3-phosphate 3-phosphatidyltransferase synthesizes phosphatidylglycerophosphate (PGP). Sixth, phosphatidylglycerophosphatase and protein-tyrosine phosphatase dephosphorylates PGP to form phosphatidylglycerol (PG). Last, cardiolipin synthase catalyzes the synthesis of cardiolipin by transferring a phosphatidyl group from a second CDP-diacylglycerol to PG. It requires a divalent metal cation cofactor. Newly synthesized cardiolipins undergo remodeling, a process carried out by the enzyme tafazzin. A mutated tafazzin gene disrupts this post-synthetic remodeling and causes Barth syndrome (BTHS), an X-linked human disease (PMID: 16973164). BTHS patients seem to lack acyl specificity and consequently, many potential cardiolipin species can exist (PMID: 16226238).

Proteins
Phosphatidate cytidylyltransferase 2 (CDS2, O95674); Cardiolipin synthase (CRLS1, Q9UJA2); CDP-diacylglycerol--glycerol-3-phosphate 3-phosphatidyltransferase, mitochondrial (PGS1, Q32NB8); Glycerol-3-phosphate acyltransferase 1, mitochondrial (GPAM, Q9HCL2); Glycerol-3-phosphate dehydrogenase [NAD(+)], cytoplasmic (GPD1, P21695); Phosphatidylglycerophosphatase and protein-tyrosine phosphatase 1 (PTPMT1, Q8WUK0); 1-acyl-sn-glycerol-3-phosphate acyltransferase epsilon (AGPAT5, Q9NUQ2)

Metabolites
Anteisopentacosanoyl-CoA; CDP-DG(i-12:0/i-17:0); CDP-DG(i-13:0/a-25:0); CL(i-13:0/a-25:0/i-12:0/i-17:0); Coenzyme A; Cytidine monophosphate; Cytidine triphosphate; Dihydroxyacetone phosphate; Glycerol 3-phosphate; Hydrogen Ion; Isotridecanoyl-CoA; LPA(i-13:0/0:0); NAD; NADH; PA(i-13:0/a-25:0); PG(i-13:0/a-25:0); PGP(i-13:0/a-25:0); Phosphate; Pyrophosphate; Water

Steps
1. NADH + Dihydroxyacetone phosphate + Hydrogen Ion => NAD + Glycerol 3-phosphate; enzyme: Glycerol-3-phosphate dehydrogenase [NAD(+)], cytoplasmic (GPD1)
2. Isotridecanoyl-CoA + Glycerol 3-phosphate => Coenzyme A + LPA(i-13:0/0:0); enzyme: Glycerol-3-phosphate acyltransferase 1, mitochondrial (GPAM)
3. LPA(i-13:0/0:0) + Anteisopentacosanoyl-CoA => Coenzyme A + PA(i-13:0/a-25:0); enzyme: 1-acyl-sn-glycerol-3-phosphate acyltransferase epsilon (AGPAT5)
4. Cytidine triphosphate + PA(i-13:0/a-25:0) => CDP-DG(i-13:0/a-25:0) + Pyrophosphate; enzyme: Phosphatidate cytidylyltransferase 2 (CDS2); EC 2.7.7.41
5. CDP-DG(i-13:0/a-25:0) + Glycerol 3-phosphate => Cytidine monophosphate + PGP(i-13:0/a-25:0); enzyme: CDP-diacylglycerol--glycerol-3-phosphate 3-phosphatidyltransferase, mitochondrial (PGS1); EC 2.7.8.5
6. Water + PGP(i-13:0/a-25:0) => PG(i-13:0/a-25:0) + Phosphate; enzyme: Phosphatidylglycerophosphatase and protein-tyrosine phosphatase 1 (PTPMT1)
7. CDP-DG(i-12:0/i-17:0) + PG(i-13:0/a-25:0) => Cytidine monophosphate + CL(i-13:0/a-25:0/i-12:0/i-17:0); enzyme: Cardiolipin synthase (CRLS1)

Linked pathways
Glycolysis via Dihydroxyacetone phosphate

References
PMID 16678169, PMID 21173190, PMID 22409430, PMID 18238778, PMID 16460752, PMID 24549054, PMID 7772607, PMID 14702039, PMID 17974005